NAD metabolism in Staphylococcus aureus subsp aureus CM05
Subsystem of AGORA2 Staphylococcus aureus subsp aureus CM05, a genome-scale metabolic model of Staphylococcus aureus subsp aureus CM05, version 2.01. It holds 10 reactions and 8 genes.

1. NAD Kinase, EC 2.7.1.23
   ATP + NAD+ → ADP + H+ + NADP+  (cytosol)
   Genes: HMPREF1384_RS17355

2. NAD kinase (dTTP), EC 2.7.1.23
   dTTP + NAD+ → dTDP + H+ + NADP+  (cytosol)
   Genes: HMPREF1384_RS17355

3. Purine-Nucleoside Phosphorylase, EC 2.4.2.-, 2.4.2.1
   phosphate + N-Ribosylnicotinamide ⇌ H+ + Nicotinamide + alpha-D-Ribose 1-phosphate  (cytosol)
   Genes: HMPREF1384_RS16210 or HMPREF1384_RS05675

4. nicotinamidase, EC 3.5.1.19
   H2O + Nicotinamide → Nicotinate + Ammonium  (cytosol)
   Genes: HMPREF1384_RS06165

5. NAPRTase, EC 2.4.2.11
   H+ + Nicotinate + 5-Phospho-alpha-D-ribose 1-diphosphate → Nicotinate D-ribonucleotide + Diphosphate  (cytosol)
   Genes: HMPREF1384_RS06190

6. Nicotinate-Nucleotide Adenylyltransferase, EC 2.7.7.1, 2.7.7.18
   ATP + H+ + Nicotinate D-ribonucleotide → Deamino-NAD+ + Diphosphate  (cytosol)
   Genes: 1134842.3.706_4.peg

7. NAD synthase (nh3), EC 6.3.1.5, 6.3.5.1
   ATP + Deamino-NAD+ + Ammonium → AMP + H+ + NAD+ + Diphosphate  (cytosol)
   Genes: 1134842.3.388.peg

8. Nicotinate-nucleotide dimethylbenzimidazole phosphoribosyltransferase, EC 2.4.2.21
   5,6-Dimethylbenzimidazole + Nicotinate D-ribonucleotide → N1-(5-Phospho-alpha-D-ribosyl)-5,6-dimethylbenzimidazole + H+ + Nicotinate  (cytosol)

9. nucleotide phosphatase, EC 2.4.2.1
   H+ + Nicotinate + alpha-D-Ribose 1-phosphate ⇌ Nicotinate D-ribonucleoside + phosphate  (cytosol)
   Genes: HMPREF1384_RS05675 or HMPREF1384_RS16210

10. Nicotinate D-Ribonucleotide Phosphohydrolase, EC 3.1.3.-, 3.1.3.5
   H2O + Nicotinate D-ribonucleotide → Nicotinate D-ribonucleoside + phosphate  (cytosol)
   Genes: HMPREF1384_RS08625